Fatty acid elongation in Phascolarctobacterium sp. CAG:266
Subsystem of 1262915.0 (lanl/friendlyNets), a genome-scale metabolic model of Phascolarctobacterium sp. CAG:266. It holds 12 reactions and 2 genes.
The model file names no subsystems; reactions are grouped by the subsystem or pathway that their identifiers have in BiGG, VMH, KEGG or MetaCyc, so a group may be only a fragment of its pathway.

- Hexanoyl-CoA + Acetyl-CoA ⇌ 3-Oxooctanoyl-CoA + CoA in the cytosol. Hexanoyl-CoA:acetyl-CoA C-acyltransferase (EC 2.3.1.16), encoded by CDB34476.1.
- (S)-Hydroxydecanoyl-CoA ⇌ (2E)-Decenoyl-CoA + H2O in the cytosol. (S)-Hydroxydecanoyl-CoA hydro-lyase (EC 4.2.1.17, 4.2.1.74), encoded by CDB34903.1.
- (S)-3-Hydroxydodecanoyl-CoA ⇌ H2O + (2E)-Dodecenoyl-CoA in the cytosol. (S)-3-Hydroxydodecanoyl-CoA hydro-lyase (EC 4.2.1.17, 4.2.1.74), encoded by CDB34903.1.
- (S)-3-Hydroxyhexadecanoyl-CoA ⇌ (2E)-Hexadecenoyl-CoA + H2O in the cytosol. (S)-3-Hydroxyhexadecanoyl-CoA hydro-lyase (EC 4.2.1.17, 4.2.1.74), encoded by CDB34903.1.
- Acetyl-CoA + Octanoyl-CoA ⇌ 3-Oxodecanoyl-CoA + CoA in the cytosol. Octanoyl-CoA:acetyl-CoA C-acyltransferase (EC 2.3.1.16), encoded by CDB34476.1 or CDB34476.1.
- Myristoyl-CoA + Acetyl-CoA ⇌ 3-Oxopalmitoyl-CoA + CoA in the cytosol. myristoyl-CoA:acetylCoA C-myristoyltransferase (EC 2.3.1.155, 2.3.1.16), encoded by CDB34476.1.
- (S)-Hydroxyoctanoyl-CoA ⇌ H2O + (2E)-Octenoyl-CoA in the cytosol. (S)-Hydroxyoctanoyl-CoA hydro-lyase (EC 4.2.1.17, 4.2.1.74), encoded by CDB34903.1.
- Acetyl-CoA + Decanoyl-CoA ⇌ 3-Oxododecanoyl-CoA + CoA in the cytosol. Decanoyl-CoA:acetyl-CoA C-acyltransferase (EC 2.3.1.16), encoded by CDB34476.1 or CDB34476.1.
- Acetyl-CoA + Butyryl-CoA ⇌ 3-Oxohexanoyl-CoA + CoA in the cytosol. butanoyl-CoA:acetyl-CoA C-butanoyltransferase (EC 2.3.1.16, 2.3.1.9), encoded by CDB34476.1 or CDB34476.1.
- (S)-3-Hydroxytetradecanoyl-CoA ⇌ (2E)-Tetradecenoyl-CoA + H2O in the cytosol. (S)-3-Hydroxytetradecanoyl-CoA hydro-lyase (EC 4.2.1.17, 4.2.1.74), encoded by CDB34903.1.
- (S)-Hydroxyhexanoyl-CoA ⇌ H2O + (2E)-Hexenoyl-CoA in the cytosol. (S)-Hydroxyhexanoyl-CoA hydro-lyase (EC 4.2.1.-, 4.2.1.17, 4.2.1.74), encoded by CDB34903.1.
- Acetyl-CoA + Lauroyl-CoA ⇌ 3-Oxotetradecanoyl-CoA + CoA in the cytosol. Lauroyl-CoA:acetyl-CoA C-acyltransferase (EC 2.3.1.16), encoded by CDB34476.1 or CDB34476.1.